Path2Models BMID000000142817: Aflatoxin biosynthesis
Organism: Helicobacter pylori Rif2
1 reaction and 4 genes.
The model assigns no subsystems; reactions are grouped by the KEGG pathway of their KEGG reaction, so a group may be only a fragment of its pathway. Arrows are two-way because the pipeline did not curate directions.

- H(+) + malonyl-CoA(5-) + ADP + phosphate ⇌ acetyl-CoA(4-) + ATP + bicarbonate in the intracellular. Acetyl-CoA:carbon-dioxide ligase (ADP-forming) (EC 6.4.1.2), encoded by C730_01880 or C730_01885 or C730_02875 or C730_04895.

Genes: C730_01880, C730_01885, C730_02875, C730_04895